AGORA2 Helicobacter pylori Hp M5: Thiamine metabolism
Organism: Helicobacter pylori Hp M5
6 reactions and 11 genes.
Reactions are grouped by the subsystem they have in other AGORA2 strains.

reaction | equation | compartment | EC | gene rule | PMID
hydroxymethylpyrimidine kinase (ATP) | 4-Amino-5-hydroxymethyl-2-methylpyrimidine + ATP => 4-Amino-2-methyl-5-phosphomethylpyrimidine + ADP + H+ | cytoplasm | 2.7.1.49 | AYS29_RS05610 | -
phosphomethylpyrimidine kinase | 4-Amino-2-methyl-5-phosphomethylpyrimidine + ATP => 2-Methyl-4-amino-5-hydroxymethylpyrimidine diphosphate + ADP | cytoplasm | 2.7.4.7 | 992121.3.1162_18.peg | -
thiamine-phosphate diphosphorylase | 2-Methyl-4-amino-5-hydroxymethylpyrimidine diphosphate + 4-Methyl-5-(2-phosphoethyl)-thiazole + H+ => Diphosphate + Thiamin monophosphate | cytoplasm | 2.5.1.3 | AYS29_RS05605 | -
Thiamine-phosphate diphosphorylase | 2-Methyl-4-amino-5-hydroxymethylpyrimidine diphosphate + 4-Methyl-5-[2-(phosphonooxy)ethyl]-1,3-thiazole-2-carboxylate + 2 H+ <=> CO2 + Diphosphate + Thiamin monophosphate | cytoplasm | - | 992121.3.1161_5.peg | -
thiazole phosphate synthesis | ATP + L-cysteine + 1-deoxy-D-xylulose 5-phosphate + L-tyrosine => 4-Hydroxy-benzyl alcohol + 4-Methyl-5-(2-phosphoethyl)-thiazole + L-alanine + AMP + CO2 + H2O + H+ + Diphosphate | cytoplasm | - | unknown gene and (AYS29_RS05455 or AYS29_RS03810) and unknown gene and (WP_001147597.1 or AYS29_RS03695 or AYS29_RS02120) and unknown genes | -
Thiamin Pyrophosphokinase (Ec 2.7.6.2) | ATP + Thiamin => AMP + H+ + Thiamine diphosphate | cytoplasm | 2.7.6.2 | AYS29_RS07255 or AYS29_RS07185 | -

Genes: AYS29_RS05610, 992121.3.1162_18.peg, AYS29_RS05455, AYS29_RS03810, WP_001147597.1, AYS29_RS03695, AYS29_RS02120, AYS29_RS07255, AYS29_RS07185, AYS29_RS05605, 992121.3.1161_5.peg